Chloroalkane and chloroalkene degradation in Streptococcus mutans serotype c (strain ATCC 700610 / UA159)
Subsystem of Path2Models BMID000000141469, a genome-scale metabolic model of Streptococcus mutans serotype c (strain ATCC 700610 / UA159). It holds 2 reactions and 3 genes.
The model assigns no subsystems; reactions are grouped by the KEGG pathway of their KEGG reaction, so a group may be only a fragment of its pathway. Arrows are two-way because the pipeline did not curate directions.

reaction | equation | compartment | EC | gene rule | PMID
MNXR15972_i: trans-3-Chloro-2-propene-1-ol:NAD+ oxidoreductase | H(+) + NADH(2-) + trans-3-Chloroallyl aldehyde ⇌ 3-chloroprop-2-en-1-ol + NAD(+) | intracellular | 1.1.1.1 | SMU_119 or SMU_148 or SMU_1867c | -
MNXR15973_i: cis-3-chloro-2-propene-1-ol:NAD+ oxidoreductase | H(+) + NADH(2-) + cis-3-Chloroallyl aldehyde ⇌ cis-3-chloroprop-2-en-1-ol + NAD(+) | intracellular | 1.1.1.1 | SMU_119 or SMU_148 or SMU_1867c | -

Genes: SMU_119, SMU_148, SMU_1867c